SRR9206217.asm1 (Gibbons-Lab/2021_microbiome_course_data): Lipid Metabolism
Organism: an organism or community that the file does not name
8 reactions and 5 genes.
The model file names no subsystems; reactions are grouped by the subsystem or pathway that their identifiers have in BiGG, VMH, KEGG or MetaCyc, so a group may be only a fragment of its pathway.

reaction | equation | compartment | EC | gene rule | PMID
Alkaline phosphatase | Dihydroxyacetone phosphate + H2O → Dihydroxyacetone + Phosphate | cytosol | - | k141_117_24 | -
Transport by Glut-5 Transporter into Extracellular Space | D-Glucarate [extracellular space] ⇌ D-Glucarate [cytosol] | several | - | - | -
Glycerophosphodiester phosphodiesterase (Glycerophosphocholine) | Sn-Glycero-3-phosphocholine + H2O → Choline + Glycerol 3-phosphate + H+ | extracellular space | - | k141_104_72 or k141_147_113 | -
Glycerophosphodiester phosphodiesterase (Glycerophosphoethanolamine) | Glycerophosphoglycerol + H2O → Glycerol 3-phosphate + Glycerol + H+ | extracellular space | - | k141_104_72 or k141_147_113 | -
Glycerophosphodiester phosphodiesterase (Glycerophosphoserine) | Glycerophosphoserine + H2O → Glycerol 3-phosphate + H+ + L-Serine | extracellular space | - | k141_104_72 or k141_147_113 | -
Glycerophosphodiester phosphodiesterase (Glycerophosphoglycerol) | Glycerophosphoglycerol [extracellular space] + H2O [cytosol] → Glycerol 3-phosphate [cytosol] + Glycerol [cytosol] + H+ [cytosol] | several | - | k141_104_72 or k141_147_113 | -
Glycerol kinase (reversible) | ATP + Glycerol → ADP + Glycerol 3-phosphate + H+ | cytosol | - | k141_104_11 | -
NAD diphosphatase, peroxisomal | H2O + Nicotinamide adenine dinucleotide ⇌ AMP + NMN + 2 H+ | cytosol | - | k141_146_22 | -